glutathione-glutaredoxin redox reactions in Bacteroides caecimuris
Subsystem of I48 (AGStecher/OMM12-Resource), a genome-scale metabolic model of Bacteroides caecimuris. It holds 3 reactions.

reaction | equation | compartment | EC | gene rule | PMID
rxn06256_c0: Glutathione:protein-disulfide oxidoreductase | 2 GSH + Insulin <-> Oxidized glutathione + Insulin dithiol | cytosol | 1.8.4.2 | - | -
rxn06527_c0: Glutathione:protein-disulfide oxidoreductase | Oxidized glutathione + Protein dithiol <-> 2 GSH + Protein disulfide | cytosol | 1.8.4.2 | - | -
rxn08670_c0: glutaredoxin reductase | 2 GSH + glutaredoxin (oxidized) <-> Oxidized glutathione + glutaredoxin (reduced) | cytosol | 1.8.4.2 | - | -